Purine metabolism in Streptococcus agalactiae NEM316
Subsystem of 211110.3 (emmamglass/PATHGENN), a genome-scale metabolic model of Streptococcus agalactiae NEM316. It holds 82 reactions and 74 genes.
The model file names no subsystems; reactions are grouped by the subsystem or pathway that their identifiers have in BiGG, VMH, KEGG or MetaCyc, so a group may be only a fragment of its pathway.
Identifiers like san:gbs0043 are KEGG genes, often of other species, which seem to stand in for this genome's matching genes.

1. 5-carboxyamino-1-(5-phospho-D-ribosyl)imidazole carboxymutase, EC 5.4.99.18
   5'-Phosphoribosyl-4-carboxy-5-aminoimidazole -> 5-phosphoribosyl-5-carboxyaminoimidazole + H+  (cytosol)
   Genes: san:gbs0043

2. Gtp Diphosphokinase, EC 2.7.6.5
   ATP + GTP <-> Guanosine 5'-triphosphate,3'-diphosphate + AMP + 2 H+  (cytosol)
   Genes: sag:SAG1095 or san:gbs1399 or sag:SAG1940 or lai:LAC30SC_07970

3. Guanosine-5'-Triphosphate,3'-Diphosphate Pyrophosphatase, EC 3.6.1.11, 3.6.1.40
   H2O + Guanosine 5'-triphosphate,3'-diphosphate -> Phosphate + H+ + Guanosine 3',5'-bis(diphosphate)  (cytosol)
   Genes: tav:G4V39_10830

4. Guanosine-3',5'-bis(diphosphate) 3'-pyrophosphohydrolase, EC 3.1.7.2
   Guanosine 3',5'-bis(diphosphate) + H2O -> GDP + PPi  (cytosol)
   Genes: sag:SAG1940

5. Adp-Ribose Pyrophosphatase, EC 3.6.1.-, 3.6.1.13, 3.6.1.21
   ADPribose + H2O -> ribose-5-phosphate + AMP + 2 H+  (cytosol)
   Genes: sag:SAG1537 or sula:BFU36_10370

6. Adenylate Cyclase, Nucleus, EC 4.6.1.1
   ATP -> cAMP + PPi + H+  (cytosol)
   Genes: aba:Acid345_2395 or arp:NIES39_E02730 or ter:Tery_3412 or mtun:MTUNDRAET4_3141 or rga:RGR602_CH00817 or dfl:DFE_0830 or lfs:HFV01_24045 or moc:BB934_28650 or bof:FQV39_14950

7. Guanylate Cyclase, Nucleus, EC 4.6.1.1, 4.6.1.2
   GTP -> cGMP + PPi + H+  (cytosol)
   Genes: aba:Acid345_2395 or arp:NIES39_E02730 or ter:Tery_3412 or mtun:MTUNDRAET4_3141 or rga:RGR602_CH00817 or dfl:DFE_0830 or lfs:HFV01_24045 or moc:BB934_28650 or bof:FQV39_14950

8. Phosphoribosylaminoimidazole-Succinocarboxamide Synthetase, EC 6.3.2.6
   L-Aspartate + ATP + 5'-Phosphoribosyl-4-carboxy-5-aminoimidazole -> SAICAR + ADP + Phosphate + 2 H+  (cytosol)
   Genes: san:gbs0023

9. 6-N-(1,2-Dicarboxyethyl)Amp Amp-Lyase, EC 4.3.2.2
   SAICAR <-> Fumarate + AICAR  (cytosol)
   Genes: san:gbs0047

10. 6-N-(1,2-dicarboxyethyl)AMP AMP-lyase, EC 4.3.2.2
   Adenylosuccinate <-> AMP + Fumarate  (cytosol)
   Genes: san:gbs0047

11. 10-Formyltetrahydrofolate:5'-phosphoribosyl-5-amino-4-, EC 2.1.2.3
   10-Formyltetrahydrofolate + AICAR <-> FAICAR + Tetrahydrofolate  (cytosol)
   Genes: sag:SAG0030

12. Phosphoribosylglycinamide Formyltransferase, EC 2.1.2.2
   10-Formyltetrahydrofolate + GAR <-> H+ + Tetrahydrofolate + N-Formyl-GAR  (cytosol)
   Genes: san:gbs0027

13. Phosphoribosylformylglycinamidine Synthase, EC 6.3.5.3
   H2O + ATP + L-Glutamine + N-Formyl-GAR -> ADP + Phosphate + L-Glutamate + H+ + 5'-Phosphoribosylformylglycinamidine  (cytosol)
   Genes: san:gbs0024

14. Phosphoribosylformylglycinamidine Cyclo-Ligase, EC 6.3.3.1
   5'-Phosphoribosylformylglycinamidine + ATP <-> ADP + AIR + Phosphate + H+  (cytosol)
   Genes: bpro:PMF13cell1_05378 or san:gbs0026

15. 5-Amino-1-(5-Phospho-D-Ribosyl)Imidazole:Carbon-Dioxide Ligase (Adp-Forming), EC 6.3.4.18
   ATP + H2CO3 + AIR -> 5-phosphoribosyl-5-carboxyaminoimidazole + ADP + Phosphate + 2 H+  (cytosol)
   Genes: san:gbs0044

16. IMP 1,2-hydrolase (decyclizing), EC 2.1.2.3, 3.5.4.10
   FAICAR -> H2O + IMP  (cytosol)
   Genes: sag:SAG0030

17. 5'-AMP nucleotidase, EC 3.1.3.5, 3.1.3.99
   IMP + H2O <-> Inosine + Phosphate  (cytosol)
   Genes: paee:R70331_06225 or bih:BIP78_1623 or llm:llmg_0192 or san:gbs1403

18. Inosinase, EC 3.2.2.1, 3.2.2.2
   H2O + Inosine <-> HYXN + beta-D-Ribofuranose  (cytosol)
   Genes: sag:SAG0528

19. Inosine:Phosphate Alpha-D-Ribosyltransferase, EC 2.4.2.1, 2.4.2.15
   HYXN + Ribose 1-phosphate -> Phosphate + Inosine  (cytosol)
   Genes: san:gbs1253 or sag:SAG1178

20. Adenosine Deaminase, EC 3.5.4.4
   H2O + H+ + Adenosine <-> NH3 + Inosine  (cytosol)
   Genes: sag:SAG0538

21. Deoxyinosine:orthophosphate ribosyltransferase, EC 2.4.2.1, 2.4.2.4
   HYXN + deoxyribose-1-phosphate -> Deoxyinosine + Phosphate  (cytosol)
   Genes: san:gbs1253 or sag:SAG1178

22. Deoxyadenosine Aminohydrolase, EC 3.5.4.4
   H2O + H+ + Deoxyadenosine <-> NH3 + Deoxyinosine  (cytosol)
   Genes: sag:SAG0538

23. Hypoxanthine Phosphoribosyltransferase, EC 2.4.2.8
   PRPP + HYXN -> PPi + H+ + IMP  (cytosol)
   Genes: sag:SAG0015

24. IMP dehydrogenase, EC 1.1.1.205
   H2O + NAD + IMP <-> NADH + H+ + XMP  (cytosol)
   Genes: acf:AciM339_0729 or sag:SAG2159 or mvu:Metvu_1243

25. Xanthosine 5'-Phosphate Phosphohydrolase, EC 3.1.3.5
   XMP + H2O -> Xanthosine + Phosphate  (cytosol)
   Genes: paee:R70331_06225 or bih:BIP78_1623 or llm:llmg_0192 or san:gbs1403

26. RXN0-363, EC 3.2.2.1, 3.2.2.8
   H2O + Xanthosine <-> D-Ribose + XAN  (cytosol)
   Genes: sag:SAG0528

27. Xmp:Pyrophosphate Phosphoribosyltransferase, EC 2.4.2.22, 2.4.2.8
   XAN + PRPP -> PPi + H+ + XMP  (cytosol)
   Genes: sag:SAG1086 or sag:SAG0015 or jep:BW721_03230

28. Gmp Synthetase, EC 6.3.4.1, 6.3.5.2
   ATP + NH3 + XMP -> PPi + AMP + 3 H+ + GMP  (cytosol)
   Genes: sag:SAG0967

29. 5'-AMP nucleotidase, EC 3.1.3.5
   GMP + H2O <-> Guanosine + Phosphate  (cytosol)
   Genes: paee:R70331_06225 or bih:BIP78_1623 or llm:llmg_0192 or san:gbs1403

30. Guanosine ribohydrolase, EC 3.2.2.1
   H2O + Guanosine <-> Guanine + beta-D-Ribofuranose  (cytosol)
   Genes: sag:SAG0528

31. Diphosphate 5-Phospho-Alpha-D-Ribosyltransferase, EC 2.4.2.22, 2.4.2.7, 2.4.2.8
   PRPP + Guanine -> PPi + H+ + GMP  (cytosol)
   Genes: sag:SAG1086 or sag:SAG0015 or syf:Synpcc7942_2454 or jep:BW721_03230 or sag:SAG1205

32. Guanylate Kinase, EC 2.7.4.8
   ATP + H+ + GMP <-> ADP + GDP  (cytosol)
   Genes: sag:SAG0313

33. Inosine-5'-Phosphate:Nadp+ Oxidoreductase (Aminating), EC 1.6.6.8, 1.7.1.7
   NADPH + 2 H+ + GMP -> NADP + NH3 + IMP  (cytosol)
   Genes: san:gbs1154

34. ADENYLOSUCCINATE-SYNTHASE-RXN, EC 6.3.4.4
   GTP + L-Aspartate + IMP -> Phosphate + GDP + 2 H+ + Adenylosuccinate  (cytosol)
   Genes: sag:SAG1818

35. Deoxyguanosine:orthophosphate ribosyltransferase, EC 2.4.2.1, 2.4.2.4
   Guanine + deoxyribose-1-phosphate -> Phosphate + Deoxyguanosine  (cytosol)
   Genes: san:gbs1253 or sag:SAG1178

36. Purine Nucleoside Phosphorylase, EC 2.4.2.1, 2.4.2.15
   Guanine + Ribose 1-phosphate -> Phosphate + Guanosine  (cytosol)
   Genes: san:gbs1253 or sag:SAG1178

37. N-Ribosyladenine Ribohydrolase, EC 3.2.2.1, 3.2.2.7
   H2O + Adenosine <-> Adenine + beta-D-Ribofuranose  (cytosol)
   Genes: sag:SAG0528

38. Purine Nucleoside Phosphorylase, EC 2.4.2.1
   Phosphate + Adenosine <-> Adenine + Ribose 1-phosphate  (cytosol)
   Genes: san:gbs1253 or sag:SAG1178

39. Deoxyadenosine:orthophosphate ribosyltransferase, EC 2.4.2.1
   Adenine + deoxyribose-1-phosphate -> Phosphate + Deoxyadenosine  (cytosol)
   Genes: san:gbs1253 or sag:SAG1178

40. ATP:deoxyadenosine 5'-phosphotransferase, EC 2.7.1.76
   ATP + Deoxyadenosine <-> ADP + H+ + dAMP  (cytosol)
   Genes: ldb:Ldb2196

41. 2'-Deoxyadenosine 5'-monophosphate phosphohydrolase, EC 3.1.3.5
   dAMP + H2O -> Deoxyadenosine + Phosphate  (cytosol)
   Genes: paee:R70331_06225 or bih:BIP78_1623 or llm:llmg_0192 or san:gbs1403

42. Atp:Damp Phosphotransferase, EC 2.7.4.11, 2.7.4.3
   ATP + H+ + dAMP <-> dADP + ADP  (cytosol)
   Genes: sag:SAG0079

43. 2'-Deoxyadenosine 5'-diphosphate:oxidized-thioredoxin, EC 1.17.4.1
   ADP + trdrd <-> H2O + dADP + trdox  (cytosol)
   Genes: san:gbs0837 or sag:SAG0818 or san:gbs0455 or san:gbs0453 or abi:Aboo_1160 or jpo:G7058_09485

44. dATP:pyruvate 2-O-phosphotransferase, EC 2.7.1.40
   Phosphoenolpyruvate + H+ + dADP <-> dATP + Pyruvate  (cytosol)
   Genes: san:gbs0931

45. GTP:pyruvate 2-O-phosphotransferase, EC 2.7.1.40
   GDP + Phosphoenolpyruvate + H+ <-> Pyruvate + GTP  (cytosol)
   Genes: san:gbs0931

46. dATP:pyruvate O2-phosphotransferase, EC 2.7.1.40
   Phosphoenolpyruvate + H+ + dGDP <-> dGTP + Pyruvate  (cytosol)
   Genes: san:gbs0931

47. 2'-Deoxyguanosine 5'-triphosphate diphosphohydrolase, EC 3.6.1.-, 3.6.1.19
   H2O + dGTP -> PPi + 2 H+ + dGMP  (cytosol)
   Genes: sag:SAG1599 or ntr:B0W44_04475

48. 2'-Deoxyguanosine 5'-monophosphate phosphohydrolase, EC 3.1.3.5
   dGMP + H2O -> Deoxyguanosine + Phosphate  (cytosol)
   Genes: paee:R70331_06225 or bih:BIP78_1623 or llm:llmg_0192 or san:gbs1403

49. Dgmp Phosphotransferase, EC 2.7.4.12, 2.7.4.8
   ATP + H+ + dGMP <-> dGDP + ADP  (cytosol)
   Genes: sag:SAG0313

50. 2'-Deoxyguanosine 5'-diphosphate:oxidized-thioredoxin, EC 1.17.4.1
   GDP + trdrd <-> H2O + dGDP + trdox  (cytosol)
   Genes: san:gbs0837 or sag:SAG0818 or san:gbs0455 or san:gbs0453 or abi:Aboo_1160 or jpo:G7058_09485

51. Dgdp Phosphotransferase, EC 2.7.4.6
   ATP + dGDP <-> ADP + dGTP  (cytosol)
   Genes: san:ndk

52. 2'-Deoxyguanosine 5'-Triphosphate:Oxydized-Thioredoxin 2'-Oxidoreductase, EC 1.17.4.2
   GTP + trdrd <-> H2O + dGTP + trdox  (cytosol)
   Genes: cst:CLOST_2257

53. 2'-Deoxyadenosine 5'-Triphosphate:Oxydized-Thioredoxin 2'-Oxidoreductase, EC 1.17.4.2
   ATP + trdrd <-> H2O + dATP + trdox  (cytosol)
   Genes: cst:CLOST_2257

54. Dadp Phosphotransferase, EC 2.7.4.6
   ATP + dADP <-> ADP + dATP  (cytosol)
   Genes: san:ndk

55. ADENPRIBOSYLTRAN-RXN, EC 2.4.2.7, 2.4.2.8
   PRPP + Adenine -> PPi + AMP + H+  (cytosol)
   Genes: sag:SAG0015 or syf:Synpcc7942_2454 or sag:SAG1205

56. Xanthosine:Orthophosphate Ribosyltransferase, EC 2.4.2.-, 2.4.2.1
   XAN + Ribose 1-phosphate -> Phosphate + Xanthosine  (cytosol)
   Genes: san:gbs1253 or sag:SAG1178

57. GMP synthase, EC 6.3.5.2
   H2O + ATP + L-Glutamine + XMP -> PPi + AMP + L-Glutamate + 3 H+ + GMP  (cytosol)
   Genes: sag:SAG0967

58. Xanthine Dehydrogenase, EC 1.1.1.204, 1.17.1.4
   H2O + NAD + XAN <-> NADH + H+ + Urate  (cytosol)

59. Urate,Nadh:Oxygen Oxidoreductase (5-Hydroxyisourate Forming), EC 1.14.13.113
   Urate + NADH + O2 + H+ -> 5-Hydroxyisourate + H2O + NAD  (cytosol)
   Genes: kgy:EHF36_08190

60. ATP:carbamate phosphotransferase, EC 2.7.2.2
   ADP + 2 H+ + Carbamoylphosphate -> ATP + CO2 + NH3  (cytosol)
   Genes: sag:SAG2167 or sag:SAG2125

61. Glutamine Ribosylpyrophosphate 5-Phosphate Amidotransferase, EC 2.4.2.14
   L-Glutamine + H2O + PRPP -> L-Glutamate + 5-Phosphoribosylamine + PPi + H+  (cytosol)
   Genes: san:gbs0025

62. Phosphoribosylglycinamide Synthetase, EC 6.3.4.13
   ATP + Glycine + 5-Phosphoribosylamine -> ADP + Phosphate + H+ + GAR  (cytosol)
   Genes: san:gbs0042

63. 5'-Nucleotidase, EC 3.1.3.5
   H2O + AMP -> Adenosine + Phosphate  (cytosol)
   Genes: paee:R70331_06225 or bih:BIP78_1623 or llm:llmg_0192 or san:gbs1403

64. 3.6.4.9-RXN, EC 3.6.1.15, 3.6.1.3, 3.6.1.5
   H2O + ATP -> ADP + Phosphate + H+  (cytosol)
   Genes: sag:SAG0385 or saf:SULAZ_1426 or gfo:GFO_1184

65. Adenylokinase, EC 2.7.4.3
   ATP + AMP + H+ <-> 2 ADP  (cytosol)
   Genes: sag:SAG0079

66. 1-(5'-Phosphoribosyl)-5-Amino-4-Imidazolecarboxamide:Pyrophosphate Phosphoribosyltransferase, EC 2.4.2.7
   5-Amino-4-imidazolecarboxyamide + PRPP -> AICAR + PPi + H+  (cytosol)
   Genes: syf:Synpcc7942_2454 or sag:SAG1205

67. Sulfate Adenylyltransferase, EC 2.7.7.4
   PPi + APS -> ATP + Sulfate  (cytosol)
   Genes: mym:A176_004709 or cfm:BJL90_12025 or gur:Gura_3828 or xau:Xaut_1400 or fer:FNB15_04195

68. Adenylylsulfate Kinase, EC 2.7.1.25
   ATP + APS <-> ADP + 3-phosphoadenylylsulfate + H+  (cytosol)
   Genes: mym:A176_004709 or cfm:BJL90_12025 or gur:Gura_3828 or xau:Xaut_1400 or fer:FNB15_04195

69. APS:ATP adenylyltransferase, EC 2.7.7.53
   ATP + APS -> AppppA + Sulfate + H+  (cytosol)
   Genes: cef:CE0265 or paeq:R50912_01205

70. ADP:ATP adenylyltransferase, EC 2.7.7.53
   ATP + ADP -> Phosphate + H+ + AppppA  (cytosol)
   Genes: cef:CE0265 or paeq:R50912_01205

71. 2',3'-Cyclic GMP 3'-nucleotidohydrolase, EC 3.1.4.16
   2',3'-Cyclic GMP + H2O <-> Gp + H+  (cytosol)
   Genes: sag:SAG1941

72. 3'-nucleotidase (GMP), EC 3.1.3.6
   H2O + Gp -> Phosphate + Guanosine  (cytosol)
   Genes: sag:SAG1941

73. 2',3'-Cyclic AMP 3'-nucleotidohydrolase, EC 3.1.4.16
   2',3'-Cyclic AMP + H2O <-> 3'-AMP + H+  (cytosol)
   Genes: sag:SAG1941

74. 3'-Adenosine monophosphate phosphohydrolase, EC 3.1.3.6
   H2O + 3'-AMP -> Phosphate + Adenosine  (cytosol)
   Genes: sag:SAG1941

75. XTP pyrophosphohydrolase, EC 3.6.1.-, 3.6.1.19, 3.6.1.66
   XTP + H2O -> PPi + 2 H+ + XMP  (cytosol)
   Genes: sag:SAG1599 or ntr:B0W44_04475

76. GTP diphosphohydrolase (diphosphate-forming), EC 3.6.1.19, 3.6.1.8
   H2O + GTP -> PPi + 2 H+ + GMP  (cytosol)
   Genes: sag:SAG1599 or ntr:B0W44_04475

77. ATP:IDP phosphotransferase, EC 2.7.4.6
   ATP + IDP <-> ADP + ITP  (cytosol)
   Genes: san:ndk

78. Inosine 5'-triphosphate pyrophosphohydrolase, EC 3.6.1.-, 3.6.1.19, 3.6.1.8
   ITP + H2O -> PPi + 2 H+ + IMP  (cytosol)
   Genes: sag:SAG1599 or ntr:B0W44_04475

79. ATP:ADP phosphatransferase
   ->
   Genes: san:ndk Closed in the default model.

80. Gdp Phosphotransferase, EC 2.7.4.6
   ATP + GDP <-> ADP + GTP  (cytosol)
   Genes: san:ndk

81. Atp:Didp Phosphotransferase, EC 2.7.4.6
   dIDP + ATP <-> dITP + ADP  (cytosol)
   Genes: san:ndk

82. 2'-Deoxyinosine-5'-triphosphate pyrophosphohydrolase, EC 3.6.1.-, 3.6.1.19
   dITP + H2O -> dIMP + PPi + 2 H+  (cytosol)
   Genes: sag:SAG1599 or ntr:B0W44_04475